One subsystem of 2420309.3 (emmamglass/PATHGENN), a genome-scale metabolic model of Streptococcus sp. FDAARGOS_521: 8 reactions and 12 genes.
The model file names no subsystems; reactions are grouped by the subsystem or pathway that their identifiers have in BiGG, VMH, KEGG or MetaCyc, so a group may be only a fragment of its pathway.
The model names genes by KEGG entries, such as sag:SAG1381. These are probably homologs, not this organism's own genes.

1. Phosphatidylglycerol:Membrane-Derived-Oligosaccharide-D-Glucose Glycerophosphotransferase, EC 2.7.8.20
   Diglucosyl-diacylglycerol + Phosphatidylglycerol <=> Glycerophosphoglycoglycerolipid + 1,2-Diacyl-sn-glycerol  (cytosol)
   Genes: sag:SAG1381

2. ATP:1,2-diacylglycerol 3-phosphotransferase, EC 2.7.1.107
   1,2-Diacyl-sn-glycerol + ATP <=> 1,2-diacyl-sn-glycerol 3-phosphate + ADP + H+  (cytosol)
   Genes: apr:Apre_0330 or sag:SAG0851 or vcp:H9L18_02920 or sag:SAG1320

3. UDPglucose:1,2-diacylglycerol 3-D-glucosyltransferase, EC 2.4.1.157, 2.4.1.336
   UDP-glucose + 1,2-Diacyl-sn-glycerol <=> Glcbeta1->3acyl2Gro + UDP  (cytosol)
   Genes: mbf:BHV42_03375

4. Acyl-Coa:1,2-Diacyl-Sn-Glycerol O-Acyltransferase, EC 2.3.1.20
   Triglyceride + CoA <=> Acyl-CoA + 1,2-Diacyl-sn-glycerol  (cytosol)
   Genes: scx:AS200_39305

5. ATP:glycerone phosphotransferase, EC 2.7.1.29
   ATP + Glycerone <=> ADP + H+ + Glycerone-phosphate  (cytosol)
   Genes: llm:llmg_0255

6. Glycerol:Nad+ 2-Oxidoreductase, EC 1.1.1.6
   Glycerol + NAD <=> NADH + H+ + Glycerone  (cytosol)
   Genes: sag:SAG0333 or sag:SAG2046

7. ATP:glycerol 3-phosphotransferase, EC 2.7.1.30
   ATP + Glycerol <=> ADP + H+ + Glycerol-3-phosphate  (cytosol)
   Genes: sag:SAG0273

8. Sn-Glycerol-3-Phosphate Phosphohydrolase, EC 3.1.3.21
   Glycerol-3-phosphate + H2O => Glycerol + Phosphate  (cytosol)
   Genes: bcl:ABC0854

Subsystem: Glycerolipid metabolism